Pathway: Metabolic pathways - Burkholderia arboris (part 6 of 11)
KEGG pathway bari01100
Organism: Burkholderia arboris (Prokaryotes > Bacteria > Betaproteobacteria > Burkholderia)
Projected from a reference pathway through KEGG orthologs, so not all of it need apply to this organism.

C5 isoprenoid biosynthesis, non-mevalonate pathway (module M00096, partly present):
Step 7: 1-Hydroxy-2-methyl-2-butenyl 4-diphosphate <=> Isopentenyl diphosphate. 1-Hydroxy-2-methyl-2-butenyl 4-diphosphate + 2 Reduced ferredoxin + 2 H+ <=> Isopentenyl diphosphate + 2 Oxidized ferredoxin + H2O (R05884, EC 1.17.7.4). Catalysed by 4-hydroxy-3-methylbut-2-en-1-yl diphosphate reductase: ispH (NLX30_14670), ispH (NLX30_23460).
Step 8: Isopentenyl diphosphate <=> Dimethylallyl diphosphate. Reaction R01123. No gene is listed for this step.

NAD biosynthesis, tryptophan => quinolinate => NAD (module M00912, partly present):
Step 1: L-Tryptophan <=> L-Formylkynurenine. L-Tryptophan + Oxygen <=> L-Formylkynurenine (R00678, EC 1.13.11.11). Catalysed by tryptophan 2,3-dioxygenase: kynA (NLX30_15085).
Step 2: L-Formylkynurenine <=> L-Kynurenine. L-Formylkynurenine + H2O <=> Formate + L-Kynurenine (R01959, EC 3.5.1.9). Catalysed by arylformamidase: NLX30_09835; arylformamidase: kynB (NLX30_15075).
Step 3: L-Kynurenine <=> 3-Hydroxy-L-kynurenine. Reaction R01960. No gene is listed for this step.
Step 4: 3-Hydroxy-L-kynurenine <=> 3-Hydroxyanthranilate. 3-Hydroxy-L-kynurenine + H2O <=> 3-Hydroxyanthranilate + L-Alanine (R02668, EC 3.7.1.3). Catalysed by kynureninase: kynU (NLX30_15080), kynU (NLX30_35170).
Step 5: 3-Hydroxyanthranilate <=> 2-Amino-3-carboxymuconate semialdehyde. 3-Hydroxyanthranilate + Oxygen <=> 2-Amino-3-carboxymuconate semialdehyde (R02665, EC 1.13.11.6). Catalysed by 3-hydroxyanthranilate 3,4-dioxygenase: NLX30_35160.
Step 6: 2-Amino-3-carboxymuconate semialdehyde <=> Quinolinate. Quinolinate + H2O <=> 2-Amino-3-carboxymuconate semialdehyde (R04293). Non-enzymatic.
Step 7: Quinolinate <=> Nicotinate D-ribonucleotide. Reaction R03348 (nadC), as in step 3 of module M00115.
Step 8: Nicotinate D-ribonucleotide <=> Deamino-NAD+. Reaction R03005 (NLX30_13435, NLX30_26915), as in step 4 of module M00115.
Step 9: Deamino-NAD+ <=> NAD+. Reaction R00189 (nadE), as in step 5 of module M00115. Alternatively: Reaction R00257 (NLX30_14225), as in step 5 of module M00115.

Pimeloyl-ACP biosynthesis, BioC-BioH pathway, malonyl-ACP => pimeloyl-ACP (module M00572, partly present):
Step 1: Malonyl-[acyl-carrier protein] <=> Malonyl-[acp] methyl ester. S-Adenosyl-L-methionine + Malonyl-[acyl-carrier protein] <=> S-Adenosyl-L-homocysteine + Malonyl-[acp] methyl ester (R09543, EC 2.1.1.197). Catalysed by malonyl-CoA O-methyltransferase: NLX30_16470.
Step 2: Malonyl-[acp] methyl ester <=> 3-Ketoglutaryl-[acp] methyl ester. Malonyl-[acp] methyl ester + Malonyl-[acyl-carrier protein] <=> 3-Ketoglutaryl-[acp] methyl ester + CO2 + Acyl-carrier protein (R10115, EC 2.3.1.179, 2.3.1.41). Catalysed by 3-oxoacyl-[acyl-carrier-protein] synthase I: NLX30_16030; 3-oxoacyl-[acyl-carrier-protein] synthase II: fabF.
Step 3: 3-Ketoglutaryl-[acp] methyl ester <=> 3-Hydroxyglutaryl-[acp] methyl ester. 3-Ketoglutaryl-[acp] methyl ester + NADPH + H+ <=> 3-Hydroxyglutaryl-[acp] methyl ester + NADP+ (R10116, EC 1.1.1.100). Catalysed by 3-oxoacyl-[acyl-carrier protein] reductase: fabG, NLX30_07640, NLX30_13410, NLX30_14055, NLX30_14255, NLX30_19575, NLX30_27375.
Step 4: 3-Hydroxyglutaryl-[acp] methyl ester <=> Enoylglutaryl-[acp] methyl ester. 3-Hydroxyglutaryl-[acp] methyl ester <=> Enoylglutaryl-[acp] methyl ester + H2O (R10117, EC 4.2.1.59). Catalysed by 3-hydroxyacyl-[acyl-carrier-protein] dehydratase: fabZ.
Step 5: Enoylglutaryl-[acp] methyl ester <=> Glutaryl-[acp] methyl ester. Reaction R10118. No gene is listed for this step.
Step 6: Glutaryl-[acp] methyl ester <=> 3-Ketopimeloyl-[acp] methyl ester. Glutaryl-[acp] methyl ester + Malonyl-[acyl-carrier protein] <=> 3-Ketopimeloyl-[acp] methyl ester + CO2 + Acyl-carrier protein (R10119, EC 2.3.1.179, 2.3.1.41). Catalysed by 3-oxoacyl-[acyl-carrier-protein] synthase I: NLX30_16030; 3-oxoacyl-[acyl-carrier-protein] synthase II: fabF.
Step 7: 3-Ketopimeloyl-[acp] methyl ester <=> 3-Hydroxypimeloyl-[acp] methyl ester. 3-Ketopimeloyl-[acp] methyl ester + NADPH + H+ <=> 3-Hydroxypimeloyl-[acp] methyl ester + NADP+ (R10120, EC 1.1.1.100). Catalysed by 3-oxoacyl-[acyl-carrier protein] reductase: fabG, NLX30_07640, NLX30_13410, NLX30_14055, NLX30_14255, NLX30_19575, NLX30_27375.
Step 8: 3-Hydroxypimeloyl-[acp] methyl ester <=> Enoylpimeloyl-[acp] methyl ester. 3-Hydroxypimeloyl-[acp] methyl ester <=> Enoylpimeloyl-[acp] methyl ester + H2O (R10121, EC 4.2.1.59). Catalysed by 3-hydroxyacyl-[acyl-carrier-protein] dehydratase: fabZ.
Step 9: Enoylpimeloyl-[acp] methyl ester <=> Pimeloyl-[acyl-carrier protein] methyl ester. Reaction R10122. No gene is listed for this step.
Step 10: Pimeloyl-[acyl-carrier protein] methyl ester <=> Pimeloyl-[acyl-carrier protein]. Reaction R09725. No gene is listed for this step.

Phenylacetate degradation, phenylaxetate => acetyl-CoA/succinyl-CoA (module M00878, partly present):
Step 1: Phenylacetic acid <=> Phenylacetyl-CoA. ATP + Phenylacetic acid + CoA <=> AMP + Diphosphate + Phenylacetyl-CoA (R02539, EC 6.2.1.30). Catalysed by phenylacetate-CoA ligase: paaF (NLX30_02530), paaF (NLX30_29590).
Step 2: Phenylacetyl-CoA <=> 2-(1,2-Epoxy-1,2-dihydrophenyl)acetyl-CoA. Phenylacetyl-CoA + Oxygen + NADPH + H+ <=> 2-(1,2-Epoxy-1,2-dihydrophenyl)acetyl-CoA + H2O + NADP+ (R09838, EC 1.14.13.149). Catalysed by ring-1,2-phenylacetyl-CoA epoxidase subunit PaaA: paaA (NLX30_01435); ring-1,2-phenylacetyl-CoA epoxidase subunit PaaB: paaB (NLX30_01430); ring-1,2-phenylacetyl-CoA epoxidase subunit PaaC: paaC (NLX30_01425); ring-1,2-phenylacetyl-CoA epoxidase subunit PaaD: paaJ (NLX30_01420); ring-1,2-phenylacetyl-CoA epoxidase subunit PaaE: paaK (NLX30_01415).
Step 3: 2-(1,2-Epoxy-1,2-dihydrophenyl)acetyl-CoA <=> 2-Oxepin-2(3H)-ylideneacetyl-CoA (R09837, EC 5.3.3.18). Catalysed by 2-(1,2-epoxy-1,2-dihydrophenyl)acetyl-CoA isomerase: paaG (NLX30_02540).
Step 4: 2-Oxepin-2(3H)-ylideneacetyl-CoA <=> 3-Oxo-5,6-dehydrosuberyl-CoA semialdehyde. Reaction R09836. No gene is listed for this step.
Step 5: 3-Oxo-5,6-dehydrosuberyl-CoA semialdehyde <=> 3-Oxo-5,6-dehydrosuberyl-CoA. Reaction R09820. No gene is listed for this step.
Step 6: 3-Oxo-5,6-dehydrosuberyl-CoA <=> 5-Carboxy-2-pentenoyl-CoA. 3-Oxo-5,6-dehydrosuberyl-CoA + CoA <=> 5-Carboxy-2-pentenoyl-CoA + Acetyl-CoA (R09839, EC 2.3.1.223). Catalysed by 2-(1,2-epoxy-1,2-dihydrophenyl)acetyl-CoA isomerase: paaG.
Step 7: 5-Carboxy-2-pentenoyl-CoA <=> (3S)-3-Hydroxyadipyl-CoA. 5-Carboxy-2-pentenoyl-CoA + H2O <=> (3S)-3-Hydroxyadipyl-CoA (R06942, EC 4.2.1.17). Catalysed by enoyl-CoA hydratase: NLX30_02555.
Step 8: (3S)-3-Hydroxyadipyl-CoA <=> 3-Oxoadipyl-CoA. (3S)-3-Hydroxyadipyl-CoA + NAD+ <=> 3-Oxoadipyl-CoA + NADH + H+ (R06941, EC 1.1.1.157). Catalysed by 3-hydroxybutyryl-CoA dehydrogenase: NLX30_19495, NLX30_29585, NLX30_39005.
Step 9: 3-Oxoadipyl-CoA <=> Succinyl-CoA. Succinyl-CoA + Acetyl-CoA <=> CoA + 3-Oxoadipyl-CoA (R00829, EC 2.3.1.16). Catalysed by acetyl-CoA acyltransferase: NLX30_11170, NLX30_30075, NLX30_30105, NLX30_15780.

De novo pyrimidine biosynthesis, glutamine (+ PRPP) => UMP (module M00051, partly present):
Step 1: L-Glutamine <=> Carbamoyl phosphate. 2 ATP + L-Glutamine + HCO3- + H2O <=> 2 ADP + Orthophosphate + L-Glutamate + Carbamoyl phosphate (R00575, EC 6.3.5.5). Catalysed by carbamoyl-phosphate synthase large subunit: carB (NLX30_06665); carbamoyl-phosphate synthase small subunit: carA (NLX30_06655).
Step 2: Carbamoyl phosphate <=> N-Carbamoyl-L-aspartate. Carbamoyl phosphate + L-Aspartate <=> Orthophosphate + N-Carbamoyl-L-aspartate (R01397, EC 2.1.3.2). Catalysed by aspartate carbamoyltransferase catalytic subunit: NLX30_04275, NLX30_27345.
Step 3: N-Carbamoyl-L-aspartate <=> (S)-Dihydroorotate. (S)-Dihydroorotate + H2O <=> N-Carbamoyl-L-aspartate (R01993, EC 3.5.2.3). Catalysed by dihydroorotase: pyrC (NLX30_03235), NLX30_04280, NLX30_24485.
Step 4: (S)-Dihydroorotate <=> Orotate. (S)-Dihydroorotate + Quinone <=> Orotate + Hydroquinone (R01868, EC 1.3.5.2). Catalysed by dihydroorotate dehydrogenase: NLX30_08340.
Step 5: Orotate + 5-Phospho-alpha-D-ribose 1-diphosphate <=> Orotidine 5'-phosphate. Orotidine 5'-phosphate + Diphosphate <=> Orotate + 5-Phospho-alpha-D-ribose 1-diphosphate (R01870, EC 2.4.2.10). Catalysed by orotate phosphoribosyltransferase: NLX30_01370.
Step 6: Orotidine 5'-phosphate <=> UMP. Orotidine 5'-phosphate <=> UMP + CO2 (R00965, EC 4.1.1.23). Catalysed by orotidine-5'-phosphate decarboxylase: pyrF (NLX30_02980).

Tryptophan metabolism, tryptophan => kynurenine => 2-aminomuconate (module M00038, partly present):
Step 1: L-Tryptophan <=> L-Formylkynurenine. Reaction R00678 (kynA), as in step 1 of module M00912.
Step 2: L-Formylkynurenine <=> L-Kynurenine. Reaction R01959 (NLX30_09835, kynB), as in step 2 of module M00912.
Step 3: L-Kynurenine <=> 3-Hydroxy-L-kynurenine. Reaction R01960. No gene is listed for this step.
Step 4: 3-Hydroxy-L-kynurenine <=> 3-Hydroxyanthranilate. Reaction R02668 (kynU), as in step 4 of module M00912.
Step 5: 3-Hydroxyanthranilate <=> 2-Amino-3-carboxymuconate semialdehyde. Reaction R02665 (NLX30_35160), as in step 5 of module M00912.
Step 6: 2-Amino-3-carboxymuconate semialdehyde <=> 2-Aminomuconate semialdehyde. 2-Amino-3-carboxymuconate semialdehyde <=> 2-Aminomuconate semialdehyde + CO2 (R04323, EC 4.1.1.45). Catalysed by aminocarboxymuconate-semialdehyde decarboxylase: NLX30_35165.
Step 7: 2-Aminomuconate semialdehyde <=> 2-Aminomuconate. 2-Aminomuconate semialdehyde + NAD+ + H2O <=> 2-Aminomuconate + H+ + NADH (R03889, EC 1.2.1.32). Catalysed by aminomuconate-semialdehyde/2-hydroxymuconate-6-semialdehyde dehydrogenase: NLX30_35130.

Xylene degradation, xylene => methylbenzoate (module M00537, partly present):
Step 1: p-Xylene <=> 4-Methylbenzyl alcohol. Reaction R05288. No gene is listed for this step.
Step 2: 4-Methylbenzyl alcohol <=> p-Tolualdehyde. 4-Methylbenzyl alcohol + NAD+ <=> p-Tolualdehyde + NADH + H+ (R05282, EC 1.1.1.90). Catalysed by aryl-alcohol dehydrogenase: NLX30_38155.
Step 3: p-Tolualdehyde <=> Toluate. p-Tolualdehyde + NADP+ + H2O <=> Toluate + NADPH + H+ (R05289, EC 1.2.1.28). Catalysed by benzaldehyde dehydrogenase (NAD): NLX30_15100, NLX30_38150.
Step 4: New starting compound: o-Xylene <=> 2-Methylbenzyl alcohol. Reaction R05442. No gene is listed for this step.
Step 5: 2-Methylbenzyl alcohol <=> 2-Methylbenzaldehyde. 2-Methylbenzyl alcohol + NAD+ <=> 2-Methylbenzaldehyde + NADH + H+ (R05348, EC 1.1.1.90). Catalysed by aryl-alcohol dehydrogenase: NLX30_38155.
Step 6: 2-Methylbenzaldehyde <=> o-Toluate. 2-Methylbenzaldehyde + NADP+ + H2O <=> o-Toluate + NADPH + H+ (R05663, EC 1.2.1.28). Catalysed by benzaldehyde dehydrogenase (NAD): NLX30_15100, NLX30_38150.
Step 7: New starting compound: m-Xylene <=> 3-Methylbenzyl alcohol. Reaction R05443. No gene is listed for this step.
Step 8: 3-Methylbenzyl alcohol <=> 3-Methylbenzaldehyde. 3-Methylbenzyl alcohol + NAD+ <=> 3-Methylbenzaldehyde + NADH + H+ (R05347, EC 1.1.1.90). Catalysed by aryl-alcohol dehydrogenase: NLX30_38155.
Step 9: 3-Methylbenzaldehyde <=> m-Methylbenzoate. 3-Methylbenzaldehyde + NADP+ + H2O <=> m-Methylbenzoate + NADPH + H+ (R05664, EC 1.2.1.28). Catalysed by benzaldehyde dehydrogenase (NAD): NLX30_15100, NLX30_38150.

Lysine degradation, bacteria, L-lysine => D-lysine => succinate (module M00960, partly present):
Step 1: L-Lysine <=> D-Lysine (R00460, EC 5.1.1.10). Catalysed by amino-acid racemase: NLX30_12520.
Step 2: D-Lysine <=> 6-Amino-2-oxohexanoate (R13034). Catalysed by D-lysine oxidase: NLX30_04165, NLX30_23270, NLX30_25900.
Step 3: 6-Amino-2-oxohexanoate <=> Delta1-Piperideine-2-carboxylate. 6-Amino-2-oxohexanoate <=> Delta1-Piperideine-2-carboxylate + H2O (R04175). Non-enzymatic.
Step 4: Delta1-Piperideine-2-carboxylate <=> L-Pipecolate. L-Pipecolate + NADP+ <=> Delta1-Piperideine-2-carboxylate + NADPH + H+ (R02203, EC 1.5.1.1, 1.5.1.21). Catalysed by delta1-piperideine-2-carboxylate reductase: NLX30_32330; 1-piperideine-2-carboxylate/1-pyrroline-2-carboxylate reductase [NAD(P)H]: NLX30_31130.
Step 5: L-Pipecolate <=> (S)-2,3,4,5-Tetrahydropyridine-2-carboxylate. Reaction R08414. No gene is listed for this step.
Step 6: (S)-2,3,4,5-Tetrahydropyridine-2-carboxylate <=> L-2-Aminoadipate 6-semialdehyde. Reaction R02317. No gene is listed for this step.
Step 7: L-2-Aminoadipate 6-semialdehyde <=> L-2-Aminoadipate (R13037). Catalysed by L-aminoadipate-semialdehyde dehydrogenase: NLX30_24795.
Step 8: L-2-Aminoadipate <=> 2-Oxoadipate. L-2-Aminoadipate + 2-Oxoglutarate <=> 2-Oxoadipate + L-Glutamate (R01939, EC 2.6.1.39). Catalysed by 2-aminoadipate transaminase: NLX30_13705, NLX30_20290.
Step 9: 2-Oxoadipate <=> (R)-2-Hydroxyglutarate. Reaction R13011. No gene is listed for this step.
Step 10: (R)-2-Hydroxyglutarate <=> 2-Oxoglutarate (R13036, EC 1.1.-.-). Catalysed by (R)-2-hydroxyglutarate dehydrogenase: NLX30_34830.
Step 11: 2-Oxoglutarate <=> Succinate. Reaction R12216. No gene is listed for this step.

Thiamine biosynthesis, prokaryotes, AIR (+ DXP/glycine) => TMP/TPP (module M00895, partly present):
Step 1: Sulfur-carrier protein <=> Adenylyl-[sulfur-carrier protein]. Reaction R07459. No gene is listed for this step.
Step 2: Adenylyl-[sulfur-carrier protein] <=> Thiocarboxy-[sulfur-carrier protein]. Reaction R07461. No gene is listed for this step.
Step 3: New starting compound: Glycine <=> Iminoglycine. Glycine + Oxygen <=> Iminoglycine + Hydrogen peroxide (R07463, EC 1.4.3.19). Catalysed by glycine oxidase: NLX30_01900.
Step 4: 1-Deoxy-D-xylulose 5-phosphate + Iminoglycine + Thiocarboxy-[sulfur-carrier protein] <=> 2-[(2R,5Z)-2-Carboxy-4-methylthiazol-5(2H)-ylidene]ethyl phosphate. 1-Deoxy-D-xylulose 5-phosphate + Iminoglycine + Thiocarboxy-[sulfur-carrier protein] <=> 2-[(2R,5Z)-2-Carboxy-4-methylthiazol-5(2H)-ylidene]ethyl phosphate + Sulfur-carrier protein + 2 H2O (R10247, EC 2.8.1.10). Catalysed by thiazole synthase: NLX30_01910.
Step 5: 2-[(2R,5Z)-2-Carboxy-4-methylthiazol-5(2H)-ylidene]ethyl phosphate <=> 2-(2-Carboxy-4-methylthiazol-5-yl)ethyl phosphate. Reaction R09977. No gene is listed for this step.
Step 6: New starting compound: Aminoimidazole ribotide <=> 4-Amino-2-methyl-5-(phosphooxymethyl)pyrimidine. Aminoimidazole ribotide + S-Adenosyl-L-methionine <=> 4-Amino-2-methyl-5-(phosphooxymethyl)pyrimidine + 5'-Deoxyadenosine + L-Methionine + Formate + CO (R03472, EC 4.1.99.17). Catalysed by phosphomethylpyrimidine synthase: thiC (NLX30_06220).
Step 7: 4-Amino-2-methyl-5-(phosphooxymethyl)pyrimidine <=> 4-Amino-5-hydroxymethyl-2-methylpyrimidine diphosphate. ATP + 4-Amino-2-methyl-5-(phosphooxymethyl)pyrimidine <=> ADP + 4-Amino-5-hydroxymethyl-2-methylpyrimidine diphosphate (R04509, EC 2.7.4.7). Catalysed by hydroxymethylpyrimidine/phosphomethylpyrimidine kinase: NLX30_04245, thiD (NLX30_11875).
Step 8: 4-Amino-5-hydroxymethyl-2-methylpyrimidine diphosphate + 2-(2-Carboxy-4-methylthiazol-5-yl)ethyl phosphate <=> Thiamin monophosphate. 4-Amino-5-hydroxymethyl-2-methylpyrimidine diphosphate + 2-(2-Carboxy-4-methylthiazol-5-yl)ethyl phosphate <=> Thiamin monophosphate + Diphosphate + CO2 (R10712, EC 2.5.1.3). Catalysed by thiamine-phosphate pyrophosphorylase: thiE (NLX30_01915).
Step 9: Thiamin monophosphate <=> Thiamin diphosphate. ATP + Thiamin monophosphate <=> ADP + Thiamin diphosphate (R00617, EC 2.7.4.16). Catalysed by thiamine-monophosphate kinase: thiL (NLX30_03000).

Pyridoxal phosphate biosynthesis, erythrose-4P => pyridoxal-P (module M00124, partly present):
Step 1: D-Erythrose 4-phosphate <=> 4-Phospho-D-erythronate. Reaction R01825. No gene is listed for this step.
Step 2: 4-Phospho-D-erythronate <=> 2-Oxo-3-hydroxy-4-phosphobutanoate. Reaction R04210. No gene is listed for this step.
Step 3: 2-Oxo-3-hydroxy-4-phosphobutanoate <=> O-Phospho-4-hydroxy-L-threonine. O-Phospho-4-hydroxy-L-threonine + 2-Oxoglutarate <=> 2-Oxo-3-hydroxy-4-phosphobutanoate + L-Glutamate (R05085, EC 2.6.1.52). Catalysed by phosphoserine aminotransferase: serC.
Step 4: O-Phospho-4-hydroxy-L-threonine <=> 2-Amino-3-oxo-4-phosphonooxybutyrate. O-Phospho-4-hydroxy-L-threonine + NAD+ <=> 2-Amino-3-oxo-4-phosphonooxybutyrate + NADH + H+ (R05681, EC 1.1.1.262). Catalysed by 4-hydroxythreonine-4-phosphate dehydrogenase: pdxA (NLX30_15730), NLX30_22210.
Step 5: 2-Amino-3-oxo-4-phosphonooxybutyrate <=> 3-Amino-2-oxopropyl phosphate. 2-Amino-3-oxo-4-phosphonooxybutyrate <=> 3-Amino-2-oxopropyl phosphate + CO2 (R07406, EC 1.1.1.262). Catalysed by 4-hydroxythreonine-4-phosphate dehydrogenase: pdxA, NLX30_22210.
Step 6: 3-Amino-2-oxopropyl phosphate <=> Pyridoxine phosphate. 3-Amino-2-oxopropyl phosphate + 1-Deoxy-D-xylulose 5-phosphate <=> Pyridoxine phosphate + Orthophosphate + 2 H2O (R05838, EC 2.6.99.2). Catalysed by pyridoxine 5-phosphate synthase: pdxJ (NLX30_05790).
Step 7: Pyridoxine phosphate <=> Pyridoxal phosphate. Pyridoxine phosphate + Oxygen <=> Hydrogen peroxide + Pyridoxal phosphate (R00278, EC 1.4.3.5). Catalysed by pyridoxamine 5'-phosphate oxidase: pdxH (NLX30_15035), NLX30_20280.

Ketone body biosynthesis, acetyl-CoA => acetoacetate/3-hydroxybutyrate/acetone (module M00088, partly present):
Step 1: Acetyl-CoA <=> Acetoacetyl-CoA. Reaction R00238 (NLX30_10580, NLX30_11170, NLX30_16060, NLX30_30075, NLX30_30105, NLX30_34325, NLX30_37210, NLX30_39010, NLX30_15780), as in step 28 of module M00087.
Step 2: Acetoacetyl-CoA + Acetyl-CoA <=> (S)-3-Hydroxy-3-methylglutaryl-CoA. Reaction R01978. No gene is listed for this step.
Step 3: (S)-3-Hydroxy-3-methylglutaryl-CoA <=> Acetoacetate + Acetyl-CoA. Reaction R01360 (NLX30_09825, NLX30_17040), as in step 8 of module M00036.
Step 4: Acetoacetate <=> (R)-3-Hydroxybutanoate. (R)-3-Hydroxybutanoate + NAD+ <=> Acetoacetate + NADH + H+ (R01361, EC 1.1.1.30). Catalysed by 3-hydroxybutyrate dehydrogenase: NLX30_12985, NLX30_22795.
Step 5: From the product of step 3: Acetoacetate <=> Acetone. Acetoacetate <=> Acetone + CO2 (R01366, EC 4.1.1.4). Catalysed by acetoacetate decarboxylase: NLX30_22790.

GABA (gamma-Aminobutyrate) shunt (module M00027, partly present):
Step 1: L-Glutamate <=> 4-Aminobutanoate. Reaction R00261. No gene is listed for this step.
Step 2: 4-Aminobutanoate <=> Succinate semialdehyde. 4-Aminobutanoate + 2-Oxoglutarate <=> Succinate semialdehyde + L-Glutamate (R01648, EC 2.6.1.19). Catalysed by 4-aminobutyrate aminotransferase: NLX30_24295.
Step 3: Succinate semialdehyde <=> Succinate. Succinate semialdehyde + NAD+ + H2O <=> Succinate + NADH + H+ (R00713, EC 1.2.1.16). Catalysed by succinate-semialdehyde dehydrogenase / glutarate-semialdehyde dehydrogenase: NLX30_21075, gabD (NLX30_24290), NLX30_30805. Alternatively: Succinate semialdehyde + NADP+ + H2O <=> Succinate + NADPH + H+ (R00714, EC 1.2.1.16, 1.2.1.79). Catalysed by succinate-semialdehyde dehydrogenase / glutarate-semialdehyde dehydrogenase: NLX30_21075, gabD, NLX30_30805.

Methionine degradation (module M00035, partly present):
Step 1: L-Methionine <=> S-Adenosyl-L-methionine. Orthophosphate + Diphosphate + S-Adenosyl-L-methionine <=> ATP + L-Methionine + H2O (R00177, EC 2.5.1.6). Catalysed by S-adenosylmethionine synthetase: metK (NLX30_17640).
Step 2: S-Adenosyl-L-methionine <=> S-Adenosyl-L-homocysteine. S-Adenosyl-L-methionine + DNA cytosine <=> S-Adenosyl-L-homocysteine + 5-Methylcytosine in DNA (R04858, EC 2.1.1.37). Catalysed by DNA (cytosine-5)-methyltransferase 1: NLX30_00025.
Step 3: S-Adenosyl-L-homocysteine <=> L-Homocysteine. S-Adenosyl-L-homocysteine + H2O <=> Adenosine + L-Homocysteine (R00192, EC 3.13.2.1). Catalysed by adenosylhomocysteinase: ahcY (NLX30_01105).
Step 4: L-Serine + L-Homocysteine <=> L-Cystathionine. Reaction R01290. No gene is listed for this step.

GABA biosynthesis, prokaryotes, putrescine => GABA (module M00136, partly present):
Step 1: Putrescine <=> gamma-L-Glutamylputrescine. Reaction R07414. No gene is listed for this step.
Step 2: gamma-L-Glutamylputrescine <=> gamma-Glutamyl-gamma-aminobutyraldehyde. gamma-L-Glutamylputrescine + H2O + Oxygen <=> gamma-Glutamyl-gamma-aminobutyraldehyde + Ammonia + Hydrogen peroxide (R07415, EC 1.4.3.-). Catalysed by gamma-glutamylputrescine oxidase: NLX30_03185, NLX30_17240, NLX30_22095, NLX30_24785, NLX30_26810, NLX30_34915.
Step 3: gamma-Glutamyl-gamma-aminobutyraldehyde <=> 4-(L-gamma-Glutamylamino)butanoate. gamma-Glutamyl-gamma-aminobutyraldehyde + NAD+ + H2O <=> 4-(L-gamma-Glutamylamino)butanoate + NADH + H+ (R07417, EC 1.2.1.99). Catalysed by 4-(gamma-glutamylamino)butanal dehydrogenase: NLX30_17180, NLX30_29880, NLX30_34355, NLX30_34930. Alternatively: gamma-Glutamyl-gamma-aminobutyraldehyde + NADP+ + H2O <=> 4-(L-gamma-Glutamylamino)butanoate + NADPH + H+ (R07418, EC 1.2.1.99). Catalysed by 4-(gamma-glutamylamino)butanal dehydrogenase: NLX30_17180, NLX30_29880, NLX30_34355, NLX30_34930.
Step 4: 4-(L-gamma-Glutamylamino)butanoate <=> 4-Aminobutanoate. Reaction R07419. No gene is listed for this step.

Glucuronate degradation, glucuronate => pyruvate + glyceraldehyde-3P (module M00061, partly present):
Step 1: D-Glucuronate <=> D-Fructuronate. Reaction R01482. No gene is listed for this step.
Step 2: D-Fructuronate <=> D-Mannonate. Reaction R02454. No gene is listed for this step.
Step 3: D-Mannonate <=> 2-Dehydro-3-deoxy-D-gluconate. D-Mannonate <=> 2-Dehydro-3-deoxy-D-gluconate + H2O (R05606, EC 4.2.1.8). Catalysed by mannonate dehydratase: uxuA (NLX30_29820).
Step 4: 2-Dehydro-3-deoxy-D-gluconate <=> 2-Dehydro-3-deoxy-6-phospho-D-gluconate. ATP + 2-Dehydro-3-deoxy-D-gluconate <=> ADP + 2-Dehydro-3-deoxy-6-phospho-D-gluconate (R01541, EC 2.7.1.45). Catalysed by 2-dehydro-3-deoxygluconokinase: NLX30_10205, NLX30_10530.
Step 5: 2-Dehydro-3-deoxy-6-phospho-D-gluconate <=> Pyruvate + D-Glyceraldehyde 3-phosphate. Reaction R05605 (eda), as in step 4 of module M00008.

C1-unit interconversion, prokaryotes (module M00140, partly present):
Step 1: Tetrahydrofolate <=> 5,10-Methylenetetrahydrofolate. Reaction R00945 (NLX30_03930, NLX30_20705, NLX30_25595), as in step 4 of module M00975.
Step 2: 5,10-Methylenetetrahydrofolate <=> 5,10-Methenyltetrahydrofolate. 5,10-Methylenetetrahydrofolate + NADP+ <=> 5,10-Methenyltetrahydrofolate + NADPH (R01220, EC 1.5.1.5). Catalysed by methylenetetrahydrofolate dehydrogenase (NADP+) / methenyltetrahydrofolate cyclohydrolase: folD (NLX30_12505).
Step 3: 5,10-Methenyltetrahydrofolate <=> 10-Formyltetrahydrofolate. 5,10-Methenyltetrahydrofolate + H2O <=> 10-Formyltetrahydrofolate + H+ (R01655, EC 3.5.4.9). Catalysed by methylenetetrahydrofolate dehydrogenase (NADP+) / methenyltetrahydrofolate cyclohydrolase: folD.
Step 4: 10-Formyltetrahydrofolate <=> Tetrahydrofolate. Reaction R00943. No gene is listed for this step.

Isoleucine biosynthesis, pyruvate => 2-oxobutanoate (module M00535, partly present):
Step 1: Pyruvate <=> (R)-2-Methylmalate. Reaction R07399. No gene is listed for this step.
Step 2: (R)-2-Methylmalate <=> 2-Methylmaleate. (R)-2-Methylmalate <=> 2-Methylmaleate + H2O (R03896, EC 4.2.1.35). Catalysed by 3-isopropylmalate/(R)-2-methylmalate dehydratase large subunit: leuC; 3-isopropylmalate/(R)-2-methylmalate dehydratase small subunit: leuD.
Step 3: 2-Methylmaleate <=> D-erythro-3-Methylmalate. 2-Methylmaleate + H2O <=> D-erythro-3-Methylmalate (R03898, EC 4.2.1.35). Catalysed by 3-isopropylmalate/(R)-2-methylmalate dehydratase large subunit: leuC; 3-isopropylmalate/(R)-2-methylmalate dehydratase small subunit: leuD.
Step 4: D-erythro-3-Methylmalate <=> 2-Oxobutanoate. 2-Oxobutanoate + CO2 + NADH + H+ <=> D-erythro-3-Methylmalate + NAD+ (R00994, EC 1.1.1.85). Catalysed by 3-isopropylmalate dehydrogenase: leuB.

Und-P-alpha-L-Ara4N biosynthesis, UDP-Glc => UDP-L-Ara4FN => Und-P-alpha-L-Ara4N (module M00761, partly present):
Step 1: UDP-glucose <=> UDP-glucuronate. UDP-glucose + H2O + 2 NAD+ <=> UDP-glucuronate + 2 NADH + 2 H+ (R00286, EC 1.1.1.22). Catalysed by UDPglucose 6-dehydrogenase: NLX30_05350, NLX30_18395.
Step 2: UDP-glucuronate <=> UDP-L-Ara4O. Reaction R07658. No gene is listed for this step.
Step 3: UDP-L-Ara4O <=> UDP-L-Ara4N. Reaction R07659. No gene is listed for this step.
Step 4: UDP-L-Ara4N <=> UDP-L-Ara4FN. Reaction R07660. No gene is listed for this step.
Step 5: UDP-L-Ara4FN <=> Undecaprenyl phosphate alpha-L-Ara4FN. UDP-L-Ara4FN + di-trans,poly-cis-Undecaprenyl phosphate <=> Undecaprenyl phosphate alpha-L-Ara4FN + UDP (R07661, EC 2.4.2.53). Catalysed by undecaprenyl-phosphate 4-deoxy-4-formamido-L-arabinose transferase: NLX30_10940.
Step 6: Undecaprenyl phosphate alpha-L-Ara4FN <=> Undecaprenyl phosphate alpha-L-Ara4N. Undecaprenyl phosphate alpha-L-Ara4FN + H2O <=> Undecaprenyl phosphate alpha-L-Ara4N + Formate (R07662, EC 3.5.1.-). Catalysed by undecaprenyl phosphate-alpha-L-ara4FN deformylase: NLX30_10955.

Thiamine salvage pathway, HMP/HET => TMP (module M00899, partly present):
Step 1: 5-(2-Hydroxyethyl)-4-methylthiazole <=> 4-Methyl-5-(2-phosphooxyethyl)thiazole. Reaction R04448. No gene is listed for this step.
Step 2: New starting compound: 4-Amino-5-hydroxymethyl-2-methylpyrimidine <=> 4-Amino-2-methyl-5-(phosphooxymethyl)pyrimidine. ATP + 4-Amino-5-hydroxymethyl-2-methylpyrimidine <=> ADP + 4-Amino-2-methyl-5-(phosphooxymethyl)pyrimidine (R03471, EC 2.7.1.49). Catalysed by hydroxymethylpyrimidine/phosphomethylpyrimidine kinase: NLX30_04245, thiD.
Step 3: 4-Amino-2-methyl-5-(phosphooxymethyl)pyrimidine <=> 4-Amino-5-hydroxymethyl-2-methylpyrimidine diphosphate. Reaction R04509 (NLX30_04245, thiD), as in step 7 of module M00895.
Step 4: 4-Amino-5-hydroxymethyl-2-methylpyrimidine diphosphate + 4-Methyl-5-(2-phosphooxyethyl)thiazole <=> Thiamin monophosphate. 4-Amino-5-hydroxymethyl-2-methylpyrimidine diphosphate + 4-Methyl-5-(2-phosphooxyethyl)thiazole <=> Diphosphate + Thiamin monophosphate (R03223, EC 2.5.1.3). Catalysed by thiamine-phosphate pyrophosphorylase: thiE.

C10-C20 isoprenoid biosynthesis, bacteria (module M00364, partly present):
Step 1: Dimethylallyl diphosphate + Isopentenyl diphosphate <=> Geranyl diphosphate. Dimethylallyl diphosphate + Isopentenyl diphosphate <=> Diphosphate + Geranyl diphosphate (R01658, EC 2.5.1.1). Catalysed by farnesyl diphosphate synthase: NLX30_33920.
Step 2: Geranyl diphosphate + Isopentenyl diphosphate <=> trans,trans-Farnesyl diphosphate. Geranyl diphosphate + Isopentenyl diphosphate <=> Diphosphate + trans,trans-Farnesyl diphosphate (R02003, EC 2.5.1.10). Catalysed by farnesyl diphosphate synthase: NLX30_33920.
Step 3: trans,trans-Farnesyl diphosphate + Isopentenyl diphosphate <=> Geranylgeranyl diphosphate. Reaction R02061. No gene is listed for this step.

GABA biosynthesis, eukaryotes, putrescine => GABA (module M00135, partly present):
Step 1: Putrescine <=> N-Acetylputrescine. Reaction R01156. No gene is listed for this step.
Step 2: N-Acetylputrescine <=> N4-Acetylaminobutanal. N-Acetylputrescine + H2O + Oxygen <=> N4-Acetylaminobutanal + Ammonia + Hydrogen peroxide (R04025, EC 1.4.3.4). Catalysed by monoamine oxidase: NLX30_22120, NLX30_22175.
Step 3: N4-Acetylaminobutanal <=> 4-Acetamidobutanoate. N4-Acetylaminobutanal + NAD+ + H2O <=> 4-Acetamidobutanoate + NADH + H+ (R05050, EC 1.2.1.3). Catalysed by aldehyde dehydrogenase (NAD+): NLX30_10330, NLX30_14250, NLX30_35435, NLX30_37175, NLX30_37305, NLX30_37470.
Step 4: 4-Acetamidobutanoate <=> 4-Aminobutanoate. Reaction R01987. No gene is listed for this step.

Galactose degradation, Leloir pathway, galactose => alpha-D-glucose-1P (module M00632, partly present):
Step 1: D-Galactose <=> alpha-D-Galactose (R10619, EC 5.1.3.3). Catalysed by aldose 1-epimerase: NLX30_02975, NLX30_18845.
Step 2: alpha-D-Galactose <=> alpha-D-Galactose 1-phosphate. Reaction R01092. No gene is listed for this step.
Step 3: alpha-D-Galactose 1-phosphate + UDP-glucose <=> UDP-alpha-D-galactose + D-Glucose 1-phosphate. Reaction R00955. No gene is listed for this step.
Step 4: UDP-alpha-D-galactose <=> UDP-glucose. UDP-glucose <=> UDP-alpha-D-galactose (R00291, EC 5.1.3.2). Catalysed by UDP-glucose 4-epimerase: galE (NLX30_04375).

Toluene degradation, toluene => benzoate (module M00538, partly present):
Step 1: Toluene <=> Benzyl alcohol. Reaction R02550. No gene is listed for this step.
Step 2: Benzyl alcohol <=> Benzaldehyde. Benzyl alcohol + NAD+ <=> Benzaldehyde + NADH + H+ (R01763, EC 1.1.1.90). Catalysed by aryl-alcohol dehydrogenase: NLX30_38155.
Step 3: Benzaldehyde <=> Benzoate. Benzaldehyde + NAD+ + H2O <=> Benzoate + NADH + H+ (R01419, EC 1.2.1.28). Catalysed by benzaldehyde dehydrogenase (NAD): NLX30_15100, NLX30_38150.

Aerobactin biosynthesis, lysine => aerobactin (module M00918, partly present):
Step 1: L-Lysine <=> N6-Hydroxy-L-lysine. L-Lysine + Oxygen + NADPH + H+ <=> N6-Hydroxy-L-lysine + NADP+ + H2O (R00448, EC 1.14.13.59). Catalysed by lysine N6-hydroxylase: NLX30_34745.
Step 2: N6-Hydroxy-L-lysine <=> N6-Acetyl-N6-hydroxy-L-lysine. Acetyl-CoA + N6-Hydroxy-L-lysine <=> CoA + N6-Acetyl-N6-hydroxy-L-lysine (R03168, EC 2.3.1.102). Catalysed by acetyl CoA:N6-hydroxylysine acetyl transferase: NLX30_09535, NLX30_09555.
Step 3: N6-Acetyl-N6-hydroxy-L-lysine + Citrate <=> N2-Citryl-N6-acetyl-N6-hydroxy-L-lysine. Reaction R10090. No gene is listed for this step.
Step 4: N2-Citryl-N6-acetyl-N6-hydroxy-L-lysine <=> Aerobactin. Reaction R10091. No gene is listed for this step.

Dimethylsulfoniopropionate (DMSP) degradation, demethylation pathway, DMSP => methanethiol (module M00990, partly present):
Step 1: S,S-Dimethyl-beta-propiothetin <=> 3-(Methylthio)propanoate. Reaction R10333. No gene is listed for this step.
Step 2: 3-(Methylthio)propanoate <=> 3-(Methylthio)propanoyl-CoA. ATP + 3-(Methylthio)propanoate + CoA <=> AMP + Diphosphate + 3-(Methylthio)propanoyl-CoA (R10820, EC 6.2.1.44). Catalysed by 3-(methylthio)propionyl---CoA ligase: NLX30_11185, NLX30_28715, NLX30_31490.
Step 3: 3-(Methylthio)propanoyl-CoA <=> 3-(Methylthio)acryloyl-CoA. 3-(Methylthio)propanoyl-CoA + Acceptor <=> 3-(Methylthio)acryloyl-CoA + Reduced acceptor (R11130, EC 1.3.99.41). Catalysed by 3-(methylsulfanyl)propanoyl-CoA dehydrogenase: NLX30_15790, NLX30_39020.
Step 4: 3-(Methylthio)acryloyl-CoA <=> Methanethiol + Acetaldehyde. Reaction R10936. No gene is listed for this step.
